Pathway: Starch and sucrose metabolism - Arthrobacter sp. 'calajunan' LS16
KEGG pathway arl00500
Organism: Arthrobacter sp. 'calajunan' LS16 (Prokaryotes > Bacteria > Actinomycetota > Arthrobacter)
The steps and any description are KEGG's general ones. This genome's genes are matched to them by orthology.
Only part of this genome's gene assignments is listed here.
Class: Metabolism > Carbohydrate metabolism

Reactions:
* D-Glucose 1-phosphate => UDP-glucose. UTP + D-Glucose 1-phosphate <=> Diphosphate + UDP-glucose (R00289, EC 2.7.7.9). Catalysed by UTP--glucose-1-phosphate uridylyltransferase: AFL94_07345.
* D-Glucose 1-phosphate <=> D-Glucose 6-phosphate (R08639, EC 5.4.2.2). Catalysed by phosphoglucomutase: AFL94_00275.
* D-Glucose => D-Glucose 6-phosphate. ATP + D-Glucose <=> ADP + D-Glucose 6-phosphate (R00299, EC 2.7.1.2). Catalysed by glucokinase: AFL94_04230, AFL94_16245, AFL94_16760.
* alpha,alpha-Trehalose => D-Glucose + beta-D-Glucose 1-phosphate. alpha,alpha-Trehalose + Orthophosphate <=> D-Glucose + beta-D-Glucose 1-phosphate (R02727, EC 2.4.1.64). Catalysed by alpha,alpha-trehalose phosphorylase: AFL94_00225.
* D-Glucose 6-phosphate <=> D-Fructose 6-phosphate (R00771, EC 5.3.1.9). Catalysed by glucose-6-phosphate isomerase: AFL94_09970.
* UDP-glucose + D-Glucose 6-phosphate => alpha,alpha'-Trehalose 6-phosphate. UDP-glucose + alpha-D-Glucose 6-phosphate <=> UDP + alpha,alpha'-Trehalose 6-phosphate (R02737, EC 2.4.1.15). Catalysed by trehalose 6-phosphate synthase: AFL94_02530.
* alpha,alpha'-Trehalose 6-phosphate => alpha,alpha-Trehalose. alpha,alpha'-Trehalose 6-phosphate + H2O <=> alpha,alpha-Trehalose + Orthophosphate (R02778, EC 3.1.3.12). Catalysed by trehalose 6-phosphate phosphatase: AFL94_02525.
* Cellobiose => D-Glucose. Cellobiose + H2O <=> 2 D-Glucose (R00306, EC 3.2.1.21). Catalysed by beta-glucosidase: AFL94_02255.
* Cellodextrin => Cellobiose + D-Glucose. Cellodextrin + (n-2) H2O <=> (n-2) D-Glucose + Cellobiose (R02887, EC 3.2.1.21). Catalysed by beta-glucosidase: AFL94_02255.
* Maltose => D-Glucose. Maltose + H2O <=> 2 D-Glucose (R00028, EC 3.2.1.20). Catalysed by alpha-glucosidase: AFL94_06220, AFL94_06415.
* Sucrose => D-Glucose + D-Fructose. Sucrose + H2O <=> D-Fructose + D-Glucose (R00801, EC 3.2.1.20). Catalysed by alpha-glucosidase: AFL94_06220, AFL94_06415.
* D-Fructose => D-Fructose 6-phosphate. ATP + D-Fructose <=> ADP + D-Fructose 6-phosphate (R00760, EC 2.7.1.4). Catalysed by fructokinase: AFL94_00205, AFL94_13995.
* beta-D-Glucoside => D-Glucose. beta-D-Glucoside + H2O <=> D-Glucose + ROH (R03527, EC 3.2.1.21). Catalysed by beta-glucosidase: AFL94_02255.
